Fatty acid biosynthesis in Synechococcus sp. KORDI-52
Subsystem of KBase model GCF_000737595.1, a genome-scale metabolic model of Synechococcus sp. KORDI-52. It holds 30 reactions and 12 genes.
The model file names no subsystems; reactions are grouped by the subsystem or pathway that their identifiers have in BiGG, VMH, KEGG or MetaCyc, so a group may be only a fragment of its pathway.

1. biotin-carboxyl-carrier-protein:carbon-dioxide ligase (ADP-forming), EC 6.3.4.14
   ATP + H2CO3 + Holo-[carboxylase] <=> ADP + Phosphate + H+ + Carboxybiotin-carboxyl-carrier protein  (cytosol)
   Genes: KR52_RS04630 and KR52_RS02235

2. Dodecanoyl-[acyl-carrier protein]:malonyl-CoA C-acyltransferase(decarboxylating, oxoacyl- and enoyl-reducing), EC 1.3.1.9, 2.3.1.86
   NADH + 2 H+ + (2E)-Dodecenoyl-[acp] => NAD + Dodecanoyl-ACP  (cytosol)
   Genes: KR52_RS01330

3. dodecanoyl-[acyl-carrier-protein]:malonyl-[acyl-carrier-protein] C-acyltransferase (decarboxylating), EC 2.3.1.179, 2.3.1.180, 2.3.1.41
   Dodecanoyl-ACP + Malonyl-acyl-carrierprotein- => CO2 + 3-oxotetradecanoyl-acp + ACP  (cytosol)
   Genes: KR52_RS01760 and KR52_RS04790 and KR52_RS03980

4. (3R)-3-Hydroxytetradecanoyl-[acyl-carrier-protein]:NADP+ oxidoreductase, EC 1.1.1.100, 2.3.1.85, 2.3.1.86
   NADP + HMA <=> NADPH + 3-oxotetradecanoyl-acp  (cytosol)
   Genes: KR52_RS12680 and KR52_RS09455 and KR52_RS11000

5. [Acyl-carrier-protein] acetyltransferase
   CoA + H+ + hexadecanoyl-acp <=> Palmitoyl-CoA + ACP  (cytosol)
   Genes: KR52_RS03975

6. Malonyl-CoA:[acyl-carrier-protein] S-malonyltransferase, EC 2.3.1.39, 2.3.1.85, 2.3.1.86
   H+ + Malonyl-CoA + ACP <=> CoA + Malonyl-acyl-carrierprotein-  (cytosol)
   Genes: KR52_RS03975

7. butyryl-[acyl-carrier protein]:malonyl-[acyl-carrier-protein] C-acyltransferase (decarboxylating), EC 2.3.1.179, 2.3.1.180, 2.3.1.41
   Butyryl-ACP + Malonyl-acyl-carrierprotein- => CO2 + 3-Oxohexanoyl-[acp] + ACP  (cytosol)
   Genes: KR52_RS01760 and KR52_RS04790 and KR52_RS03980

8. (3R)-3-Hydroxyhexanoyl-[acyl-carrier-protein]:NADP+ oxidoreductase, EC 1.1.1.100, 2.3.1.85, 2.3.1.86
   NADP + D-3-Hydroxyhexanoyl-[acp] <=> NADPH + 3-Oxohexanoyl-[acp]  (cytosol)
   Genes: KR52_RS12680 and KR52_RS09455 and KR52_RS11000

9. acetyl-CoA:[acyl-carrier-protein] S-acetyltransferase, EC 2.3.1.179, 2.3.1.180, 2.3.1.38
   Acetyl-CoA + ACP <=> CoA + Acetyl-ACP  (cytosol)
   Genes: KR52_RS01760 and KR52_RS04790 and KR52_RS03980

10. Acyl-[acyl-carrier-protein]:malonyl-[acyl-carrier-protein] C-acyltransferase (decarboxylating), EC 2.3.1.179, 2.3.1.180, 2.3.1.41
   Malonyl-acyl-carrierprotein- + Acetyl-ACP => CO2 + Acetoacetyl-ACP + ACP  (cytosol)
   Genes: KR52_RS01760 and KR52_RS04790 and KR52_RS03980

11. (3R)-3-Hydroxybutanoyl-[acyl-carrier protein]:NADP+ oxidoreductase, EC 1.1.1.100, 2.3.1.85, 2.3.1.86
   NADP + (R)-3-Hydroxybutanoyl-[acyl-carrier protein] <=> NADPH + Acetoacetyl-ACP  (cytosol)
   Genes: KR52_RS12680 and KR52_RS09455 and KR52_RS11000

12. fatty-acyl-ACP synthase (n-C14:0ACP), mitochondrial
   H2O + 2 NADP + CO2 + Myristoyl-ACP + ACP => 2 NADPH + 2 H+ + Dodecanoyl-ACP + Malonyl-acyl-carrierprotein-  (cytosol)

13. hexanoyl-[acyl-carrier protein]:malonyl-[acyl-carrier-protein] C-acyltransferase (decarboxylating), EC 2.3.1.179, 2.3.1.180, 2.3.1.41
   H+ + Hexanoyl-ACP + Malonyl-acyl-carrierprotein- => CO2 + 3-oxooctanoyl-acp + ACP  (cytosol)
   Genes: KR52_RS01760 and KR52_RS04790 and KR52_RS03980

14. (3R)-3-Hydroxyoctanoyl-[acyl-carrier-protein]:NADP+ oxidoreductase, EC 1.1.1.100, 2.3.1.85, 2.3.1.86
   NADP + (R)-3-Hydroxyoctanoyl-[acyl-carrier protein] <=> NADPH + H+ + 3-oxooctanoyl-acp  (cytosol)
   Genes: KR52_RS12680 and KR52_RS09455 and KR52_RS11000

15. Decanoyl-[acyl-carrier protein]:malonyl-[acyl-carrier-protein] C-acyltransferase (decarboxylating), EC 2.3.1.179, 2.3.1.180, 2.3.1.41
   Decanoyl-ACP + Malonyl-acyl-carrierprotein- => CO2 + 3-oxododecanoyl-acp + ACP  (cytosol)
   Genes: KR52_RS01760 and KR52_RS04790 and KR52_RS03980

16. (3R)-3-Hydroxydodecanoyl-[acyl-carrier-protein]:NADP+ oxidoreductase, EC 1.1.1.100, 2.3.1.85, 2.3.1.86
   NADP + D-3-Hydroxydodecanoyl-[acp] <=> NADPH + 3-oxododecanoyl-acp  (cytosol)
   Genes: KR52_RS12680 and KR52_RS09455 and KR52_RS11000

17. Tetradecanoyl-[acyl-carrier protein]:malonyl-[acyl-carrier-protein] C-acyltransferase (decarboxylating), EC 2.3.1.179, 2.3.1.180, 2.3.1.41
   Myristoyl-ACP + Malonyl-acyl-carrierprotein- => CO2 + 3-oxohexadecanoyl-acp + ACP  (cytosol)
   Genes: KR52_RS01760 and KR52_RS04790 and KR52_RS03980

18. (3R)-3-Hydroxypalmitoyl-[acyl-carrier-protein]:NADP+ oxidoreductase, EC 1.1.1.100, 2.3.1.85, 2.3.1.86
   NADP + R-3-hydroxypalmitoyl-acyl-carrierprotein- <=> NADPH + 3-oxohexadecanoyl-acp  (cytosol)
   Genes: KR52_RS12680 and KR52_RS09455 and KR52_RS11000

19. Octanoyl-[acyl-carrier protein]:malonyl-[acyl-carrier-protein] C-acyltransferase (decarboxylating), EC 2.3.1.179, 2.3.1.180, 2.3.1.41
   Octanoyl-ACP + Malonyl-acyl-carrierprotein- => CO2 + 3-oxodecanoyl-acp + ACP  (cytosol)
   Genes: KR52_RS01760 and KR52_RS04790 and KR52_RS03980

20. (3R)-3-Hydroxydecanoyl-[acyl-carrier-protein]:NADP+ oxidoreductase, EC 1.1.1.100, 2.3.1.85, 2.3.1.86
   NADP + (R)-3-Hydroxydecanoyl-[acyl-carrier protein] <=> NADPH + H+ + 3-oxodecanoyl-acp  (cytosol)
   Genes: KR52_RS12680 and KR52_RS09455 and KR52_RS11000

21. Decanoyl-[acyl-carrier protein]:malonyl-CoA C-acyltransferase(decarboxylating, oxoacyl- and enoyl-reducing), EC 1.3.1.9, 2.3.1.86
   NADH + 2 H+ + (2E)-Decenoyl-[acp] => NAD + Decanoyl-ACP  (cytosol)
   Genes: KR52_RS01330

22. Butyryl-[acyl-carrier protein]:malonyl-CoA C-acyltransferase(decarboxylating, oxoacyl- and enoyl-reducing), EC 1.3.1.9, 2.3.1.86
   NADH + 2 H+ + But-2-enoyl-[acyl-carrier protein] => NAD + Butyryl-ACP  (cytosol)
   Genes: KR52_RS01330

23. rxn07579, EC 1.3.1.-, 1.3.1.9
   NADH + H+ + (2E)-Octadecenoyl-[acp] <=> NAD + Stearoyl-[acyl-carrier protein]  (cytosol)
   Genes: KR52_RS01330

24. fatty-acid--CoA ligase (hexadecenoate), peroxisomal
   ATP + CoA + hexadecenoate => PPi + AMP + Hexadecenoyl-CoA  (cytosol)
   Genes: KR52_RS05915

25. Octanoyl-[acyl-carrier protein]:malonyl-CoA C-acyltransferase(decarboxylating, oxoacyl- and enoyl-reducing), EC 1.3.1.9, 2.3.1.86
   NADH + H+ + (2E)-Octenoyl-[acp] => NAD + Octanoyl-ACP  (cytosol)
   Genes: KR52_RS01330

26. Palmitate:CoA ligase (AMP-forming), EC 6.2.1.3
   ATP + CoA + Palmitate => PPi + AMP + H+ + Palmitoyl-CoA  (cytosol)
   Genes: KR52_RS05915

27. Acetyl-CoA:carbon-dioxide ligase (ADP-forming), EC 6.4.1.2
   ATP + Acetyl-CoA + H2CO3 <=> ADP + Phosphate + H+ + Malonyl-CoA  (cytosol)
   Genes: KR52_RS08530

28. Hexadecanoyl-[acyl-carrier protein]:malonyl-CoA C-acyltransferase(decarboxylating, oxoacyl- and enoyl-reducing), EC 1.3.1.9, 2.3.1.86
   NADH + H+ + (2E)-Hexadecenoyl-[acp] => NAD + hexadecanoyl-acp  (cytosol)
   Genes: KR52_RS01330

29. Tetradecanoyl-[acyl-carrier protein]:malonyl-CoA C-acyltransferase(decarboxylating, oxoacyl- and enoyl-reducing), EC 1.3.1.9, 2.3.1.86
   NADH + 2 H+ + (2E)-Tetradecenoyl-[acp] => NAD + Myristoyl-ACP  (cytosol)
   Genes: KR52_RS01330

30. Hexanoyl-[acyl-carrier protein]:malonyl-CoA C-acyltransferase(decarboxylating, oxoacyl- and enoyl-reducing), EC 1.3.1.9, 2.3.1.86
   NADH + H+ + (2E)-Hexenoyl-[acp] => NAD + Hexanoyl-ACP  (cytosol)
   Genes: KR52_RS01330